Phospholipid Biosynthesis CL(10:0/19:1(9Z)/10:0/19:1(9Z)) (SMP0557250)

Organism: Escherichia coli str. K-12 substr. MG1655
Category: Metabolite Pathway / Metabolic
Propagated by homology from SMP0001778

Description
Phospholipids are membrane components in E. coli. The major phospholipids of E. coli are phosphatidylethanolamine, phosphatidylglycerol, and cardiolipin. All phospholipids contain sn-glycerol-3-phosphate esterified with fatty acids at the sn-1 and sn-2 positions. The reaction starts from a glycerone phosphate (dihydroxyacetone phosphate) produced in glycolysis. The glycerone phosphate is transformed into an sn-glycerol 3-phosphate (glycerol 3 phosphate) by NADPH-driven glycerol-3-phosphate dehydrogenase. sn-Glycerol 3-phosphate is transformed to a 1-acyl-sn-glycerol 3-phosphate (lysophosphatidic acid). This can be achieved by an sn-glycerol-3-phosphate acyltransferase that interacts either with a long-chain acyl-CoA or with an acyl-[acp]. The 1-acyl-sn-glycerol 3-phosphate is transformed into a 1,2-diacyl-sn-glycerol 3-phosphate (phosphatidic acid) through a 1-acylglycerol-3-phosphate O-acyltransferase. This compound is then converted into a CPD-diacylglycerol through a CTP phosphatidate cytididyltransferase. CPD-diacylglycerol can be transformed either into an L-1-phosphatidylserine or an L-1-phosphatidylglycerol-phosphate through a phosphatidylserine synthase or a phosphatidylglycerophosphate synthase, respectively. The L-1-phosphatidylserine transforms into L-1-phosphatidylethanolamine through a phosphatidylserine decarboxylase. On the other hand, L-1-phosphatidylglycerol-phosphate gets transformed into an L-1-phosphatidyl-glycerol through a phosphatidylglycerophosphatase. These 2 products combine to produce a cardiolipin and an ethanolamine. The L-1 phosphatidyl-glycerol can also interact with cardiolipin synthase resulting in a glycerol and a cardiolipin.